A KEGG organism pathway
Organism: Actinobacillus pleuropneumoniae AP76 (serotype 7) (Prokaryotes > Bacteria > other Gammaproteobacteria > Actinobacillus)
Genes are placed on KEGG's reference pathway by orthology. The organism may not use every step.

## Reactions
L-Aspartate => 4-Phospho-L-aspartate. ATP + L-Aspartate <=> ADP + 4-Phospho-L-aspartate (R00480, EC 2.7.2.4). Catalysed by aspartate kinase: lysC (APP7_0752); bifunctional aspartokinase / homoserine dehydrogenase 1: thrA (APP7_0252).
Sulfate => Adenylyl sulfate. ATP + Sulfate <=> Diphosphate + Adenylyl sulfate (R00529, EC 2.7.7.4). Catalysed by sulfate adenylyltransferase subunit 1: cysN (APP7_1931); sulfate adenylyltransferase subunit 2: cysD (APP7_1932).
Pyruvate + L-Aspartate 4-semialdehyde => (2S,4S)-4-Hydroxy-2,3,4,5-tetrahydrodipicolinate. L-Aspartate 4-semialdehyde + Pyruvate <=> (2S,4S)-4-Hydroxy-2,3,4,5-tetrahydrodipicolinate + H2O (R10147, EC 4.3.3.7). Catalysed by 4-hydroxy-tetrahydrodipicolinate synthase: dapA (APP7_0958).
(2S,4S)-4-Hydroxy-2,3,4,5-tetrahydrodipicolinate => 2,3,4,5-Tetrahydrodipicolinate. 2,3,4,5-Tetrahydrodipicolinate + NAD+ + H2O <=> (2S,4S)-4-Hydroxy-2,3,4,5-tetrahydrodipicolinate + NADH + H+ (R04198, EC 1.17.1.8). Catalysed by 4-hydroxy-tetrahydrodipicolinate reductase: dapB (APP7_0724).
(2S,4S)-4-Hydroxy-2,3,4,5-tetrahydrodipicolinate => 2,3,4,5-Tetrahydrodipicolinate. 2,3,4,5-Tetrahydrodipicolinate + NADP+ + H2O <=> (2S,4S)-4-Hydroxy-2,3,4,5-tetrahydrodipicolinate + NADPH + H+ (R04199, EC 1.17.1.8). Catalysed by 4-hydroxy-tetrahydrodipicolinate reductase: dapB.

## Other genes on the map
asd (APP7_0005): Aspartate-semialdehyde dehydrogenase Asd [K00133; EC 1.2.1.11]

This pathway is Monobactam biosynthesis - Actinobacillus pleuropneumoniae AP76 (serotype 7).
KEGG pathway apa00261
Class: Metabolism > Biosynthesis of other secondary metabolites

Monobactams are beta-lactam antibiotics containing a monocyclic beta-lactam nucleus, which is structurally different from penicillin and cephalosporin core structures with another fused ring. This diagram shows biosynthesis of nocardicin A, a naturally occurring monobactam, via the pentapeptide formed by condensation of L-4-hydroxyphenylglycine (L-pHPG), L-arginine and L-serine. Other naturally occurring monobactams are also shown but the biosynthetic pathway is not yet fully characterized. Sulfazecin and other 3-aminomonobactamic acid derivatives are derived from serine or threonine, and tabtoxinine-beta-lactam is a phytotoxin. Aztreonam, a synthetic monobactam originally isolated as SQ 26,180 from Chromobacterium violaceum, is the first clinically used monobactam.
